One subsystem of iPP668 (opencobra/m_model_collection), a genome-scale metabolic model of an organism or community that the file does not name: 5 reactions.
The model file names no subsystems; reactions are grouped by the subsystem or pathway that their identifiers have in BiGG, VMH, KEGG or MetaCyc, so a group may be only a fragment of its pathway.

1. Alcohol dehydrogenase  glycerol  NADP, EC 1.1.1.2, 1.1.1.21, 1.1.1.372
   nadph + h + glyald → glyc + nadp  (cytoplasm)

2. Glycerol dehydrogenase  NADP dependent, EC 1.1.1.156
   glyc + nadp → nadph + h + dha  (cytoplasm)

3. Phosphatidylcholine diacylglycerol acyltransferase
   12dgr_PP + pc_PP → triglyc_PP + 1agpc_PP  (cytoplasm)

4. Glycerol 3 phosphate dehydrogenase  NAD   mitochondrial, EC 1.1.1.8, 1.1.1.94
   dhap + h + nadh → nad + glyc3p  (mitochondria)

5. Glycerol 3 phosphate dehydrogenase  FAD   mitochondrial, EC 1.1.5.3, 1.1.99.5
   fad + glyc3p → fadh2 + dhap  (mitochondria)

Subsystem: Glycerolipid metabolism